Generated by homology with MetaCyc database (JunGeng/Microbiota-D3): acetylene degradation
Organism: Thomasclavelia ramosa DSM 1402
4 reactions and 4 genes.

1. alcohol dehydrogenase;ethanol dehydrogenase;NAD-dependent alcohol dehydrogenase;ethanol:NAD+ oxidoreductase (ALCOHOL-DEHYDROG-RXN), EC 1.1.1.1
   ethanol + NAD+ ⇌ acetaldehyde + NADH + H+  (system)
   Genes: adhE

2. acetaldehyde dehydrogenase (acylating);acetaldehyde dehydrogenase (acetylating);acylating aldehyde dehydrogenase (ACETALD-DEHYDROG-RXN), EC 1.2.1.10
   acetaldehyde + CoA + NAD+ ⇌ acetyl-CoA + NADH + H+  (system)
   Genes: adhE

3. phosphate acetyltransferase;phosphotransacetylase (PHOSACETYLTRANS-RXN), EC 2.3.1.8
   acetyl-CoA + phosphate ⇌ acetyl phosphate + CoA  (system)
   Genes: I6I62_RS15650

4. acetate kinase (ACETATEKIN-RXN), EC 2.7.2.1
   acetate + ATP ⇌ acetyl phosphate + ADP  (system)
   Genes: I6I62_RS07205 or I6I62_RS05905